AGORA2 Staphylococcus aureus subsp aureus VRS8: ROS detoxification
Organism: Staphylococcus aureus subsp aureus VRS8
3 reactions and 8 genes.

1. Superoxide Dismutase, EC 1.15.1.1
   2 proton + 2 superoxide -> Hydrogen peroxide + O2  (cytosol)
   Genes: (MQO_RS12605 or MQO_RS06090) or (MQO_RS06090 or MQO_RS12605)

2. hydrogen peroxide reductase (thioredoxin), EC 1.11.1.7
   Hydrogen peroxide + Reduced thioredoxin -> 2 Water + Oxidized thioredoxin  (cytosol)
   Genes: MQO_RS14560 or MQO_RS17130 or MQO_RS10595 or MQO_RS09370 or MQO_RS09340

3. Hydrogen-Peroxide:Hydrogen-Peroxide Oxidoreductase Ec:1.11.1.6
   2 Hydrogen peroxide -> 2 Water + O2  (cytosol)
   Genes: MQO_RS11540

Genes: MQO_RS12605, MQO_RS06090, MQO_RS14560, MQO_RS17130, MQO_RS10595, MQO_RS09370, MQO_RS09340, MQO_RS11540